One subsystem of Path2Models BMID000000142600, a genome-scale metabolic model of Bradyrhizobium oligotrophicum S58: 2 reactions and 1 gene.
The model assigns no subsystems; reactions are grouped by the KEGG pathway of their KEGG reaction, so a group may be only a fragment of its pathway. Arrows are two-way because the pipeline did not curate directions.

1. 3alpha,7alpha-dihydroxy-5beta-cholestanoyl-CoA 25-epimerase, EC 5.1.99.4
   (25R)-3alpha,7alpha-dihydroxy-5beta-cholestan-26-oyl-CoA(4-) <-> (25S)-3α,7α-dihydroxy-5β-cholestanoyl-CoA  (intracellular)
   Genes: S58_RS02645 [S58_05330]

2. 3alpha,7alpha,12alpha-trihydroxy-5beta-cholestan-26-oyl-CoA 25-epimerase, EC 5.1.99.4
   (25R)-3alpha,7alpha,12alpha-trihydroxy-5beta-cholestan-26-oyl-CoA(4-) <-> (25S)-3α,7α,12α-trihydroxy-5β-cholestanoyl-CoA  (intracellular)
   Genes: S58_RS02645 [S58_05330]

Subsystem: Primary bile acid biosynthesis